A KEGG organism pathway
Organism: Nitrosomonas sp. Is79A3 (Prokaryotes > Bacteria > Betaproteobacteria > Nitrosomonas)
The steps and any description are KEGG's general ones. This genome's genes are matched to them by orthology.
Only part of this genome's gene assignments is listed here.

[Reaction sequence 1]
1. Phosphoenolpyruvate + D-Erythrose 4-phosphate => 2-Dehydro-3-deoxy-D-arabino-heptonate 7-phosphate. Phosphoenolpyruvate + D-Erythrose 4-phosphate + H2O <=> 2-Dehydro-3-deoxy-D-arabino-heptonate 7-phosphate + Orthophosphate (R01826, EC 2.5.1.54). Catalysed by 3-deoxy-7-phosphoheptulonate synthase: Nit79A3_0166, Nit79A3_2836.
2. 2-Dehydro-3-deoxy-D-arabino-heptonate 7-phosphate => 3-Dehydroquinate. 2-Dehydro-3-deoxy-D-arabino-heptonate 7-phosphate <=> 3-Dehydroquinate + Orthophosphate (R03083, EC 4.2.3.4). Catalysed by shikimate kinase / 3-dehydroquinate synthase: Nit79A3_1141.
3. 3-Dehydroquinate <=> 3-Dehydroshikimate. 3-Dehydroquinate <=> 3-Dehydroshikimate + H2O (R03084, EC 4.2.1.10). Catalysed by 3-dehydroquinate dehydratase II: Nit79A3_2737.
4. 3-Dehydroshikimate <=> Shikimate. Shikimate + NADP+ <=> 3-Dehydroshikimate + NADPH + H+ (R02413, EC 1.1.1.25). Catalysed by shikimate dehydrogenase: Nit79A3_3123.
5. Shikimate => Shikimate 3-phosphate. ATP + Shikimate <=> ADP + Shikimate 3-phosphate (R02412, EC 2.7.1.71). Catalysed by shikimate kinase / 3-dehydroquinate synthase: Nit79A3_1141.
6. Shikimate 3-phosphate <=> 5-O-(1-Carboxyvinyl)-3-phosphoshikimate. Phosphoenolpyruvate + Shikimate 3-phosphate <=> Orthophosphate + 5-O-(1-Carboxyvinyl)-3-phosphoshikimate (R03460, EC 2.5.1.19). Catalysed by 3-phosphoshikimate 1-carboxyvinyltransferase: Nit79A3_0443.
7. 5-O-(1-Carboxyvinyl)-3-phosphoshikimate => Chorismate. 5-O-(1-Carboxyvinyl)-3-phosphoshikimate <=> Chorismate + Orthophosphate (R01714, EC 4.2.3.5). Catalysed by chorismate synthase: Nit79A3_2058.

[Reaction sequence 2]
1. Chorismate => Anthranilate. Chorismate + Ammonia <=> Anthranilate + Pyruvate + H2O (R00985, EC 4.1.3.27). Catalysed by anthranilate synthase component I: Nit79A3_1695; anthranilate synthase component II: Nit79A3_3100. Alternatively: Chorismate + L-Glutamine <=> Anthranilate + Pyruvate + L-Glutamate (R00986, EC 4.1.3.27). Catalysed by anthranilate synthase component I: Nit79A3_1695; anthranilate synthase component II: Nit79A3_3100.
2. Anthranilate <=> N-(5-Phospho-D-ribosyl)anthranilate. N-(5-Phospho-D-ribosyl)anthranilate + Diphosphate <=> Anthranilate + 5-Phospho-alpha-D-ribose 1-diphosphate (R01073, EC 2.4.2.18). Catalysed by anthranilate phosphoribosyltransferase: Nit79A3_3101.
3. N-(5-Phospho-D-ribosyl)anthranilate <=> 1-(2-Carboxyphenylamino)-1-deoxy-D-ribulose 5-phosphate (R03509, EC 5.3.1.24). Catalysed by phosphoribosylanthranilate isomerase: Nit79A3_2471.
4. 1-(2-Carboxyphenylamino)-1-deoxy-D-ribulose 5-phosphate <=> Indoleglycerol phosphate. 1-(2-Carboxyphenylamino)-1-deoxy-D-ribulose 5-phosphate <=> Indoleglycerol phosphate + CO2 + H2O (R03508, EC 4.1.1.48). Catalysed by indole-3-glycerol phosphate synthase: Nit79A3_3102.
5. Indoleglycerol phosphate <=> L-Tryptophan. L-Serine + Indoleglycerol phosphate <=> L-Tryptophan + D-Glyceraldehyde 3-phosphate + H2O (R02722, EC 4.2.1.20). Catalysed by tryptophan synthase alpha chain: Nit79A3_2469; tryptophan synthase beta chain: Nit79A3_2470.

[Reaction sequence 3]
1. Chorismate <=> Prephenate (R01715, EC 5.4.99.5). Catalysed by chorismate mutase / prephenate dehydratase: Nit79A3_2834.
2. Prephenate <=> 3-(4-Hydroxyphenyl)pyruvate. Prephenate + NAD+ <=> 3-(4-Hydroxyphenyl)pyruvate + CO2 + NADH + H+ (R01728, EC 1.3.1.12). Catalysed by prephenate dehydrogenase: Nit79A3_2837.
3. 3-(4-Hydroxyphenyl)pyruvate <=> L-Tyrosine. L-Tyrosine + 2-Oxoglutarate <=> 3-(4-Hydroxyphenyl)pyruvate + L-Glutamate (R00734, EC 2.6.1.1, 2.6.1.9). Catalysed by aspartate aminotransferase: Nit79A3_1994; histidinol-phosphate aminotransferase: Nit79A3_1048, Nit79A3_2835.

[Further reactions]
* Prephenate => Phenylpyruvate. Prephenate <=> Phenylpyruvate + H2O + CO2 (R01373, EC 4.2.1.51). Catalysed by chorismate mutase / prephenate dehydratase: Nit79A3_2834.
* Phenylpyruvate <=> L-Phenylalanine. L-Phenylalanine + 2-Oxoglutarate <=> Phenylpyruvate + L-Glutamate (R00694, EC 2.6.1.1, 2.6.1.9). Catalysed by aspartate aminotransferase: Nit79A3_1994; histidinol-phosphate aminotransferase: Nit79A3_1048, Nit79A3_2835.
* L-Arogenate => L-Phenylalanine. L-Arogenate <=> L-Phenylalanine + H2O + CO2 (R00691, EC 4.2.1.51). Catalysed by chorismate mutase / prephenate dehydratase: Nit79A3_2834.
* Indoleglycerol phosphate <=> Indole. Indoleglycerol phosphate <=> Indole + D-Glyceraldehyde 3-phosphate (R02340, EC 4.2.1.20). Catalysed by tryptophan synthase alpha chain: Nit79A3_2469; tryptophan synthase beta chain: Nit79A3_2470.
* Indole => L-Tryptophan. L-Serine + Indole <=> L-Tryptophan + H2O (R00674, EC 4.2.1.20). Catalysed by tryptophan synthase alpha chain: Nit79A3_2469; tryptophan synthase beta chain: Nit79A3_2470.

Name of this pathway: Phenylalanine, tyrosine and tryptophan biosynthesis - Nitrosomonas sp. Is79A3
KEGG pathway nii00400
Class: Metabolism > Amino acid metabolism

[Modules complete in this genome]
* Shikimate pathway, phosphoenolpyruvate + erythrose-4P => chorismate (M00022)
* Tryptophan biosynthesis, chorismate => tryptophan (M00023)
